# Cardiolipin Biosynthesis CL(12:0/17:0/i-19:0/i-21:0) (PW192748)

Organism: Homo sapiens
Category: Metabolic

## Description
Cardiolipin (CL) is an important component of the inner mitochondrial membrane where it constitutes about 20% of the total lipid composition. It is essential for the optimal function of numerous enzymes that are involved in mitochondrial energy metabolism (Wikipedia). Cardiolipin biosynthesis occurs mainly in the mitochondria, but there also exists an alternative synthesis route for CDP-diacylglycerol that takes place in the endoplasmic reticulum. This second route may supplement this pathway. All membrane-localized enzymes are coloured dark green in the image. First, dihydroxyacetone phosphate (or glycerone phosphate) from glycolysis is used by the cytosolic enzyme glycerol-3-phosphate dehydrogenase [NAD(+)] to synthesize sn-glycerol 3-phosphate. Second, the mitochondrial outer membrane enzyme glycerol-3-phosphate acyltransferase esterifies an acyl-group to the sn-1 position of sn-glycerol 3-phosphate to form 1-acyl-sn-glycerol 3-phosphate (lysophosphatidic acid or LPA). Third, the enzyme 1-acyl-sn-glycerol-3-phosphate acyltransferase converts LPA into phosphatidic acid (PA or 1,2-diacyl-sn-glycerol 3-phosphate) by esterifying an acyl-group to the sn-2 position of the glycerol backbone. PA is then transferred to the inner mitochondrial membrane to continue cardiolipin synthesis. Fourth, magnesium-dependent phosphatidate cytidylyltransferase catalyzes the conversion of PA into CDP-diacylglycerol. Fifth, CDP-diacylglycerol--glycerol-3-phosphate 3-phosphatidyltransferase synthesizes phosphatidylglycerophosphate (PGP). Sixth, phosphatidylglycerophosphatase and protein-tyrosine phosphatase dephosphorylates PGP to form phosphatidylglycerol (PG). Last, cardiolipin synthase catalyzes the synthesis of cardiolipin by transferring a phosphatidyl group from a second CDP-diacylglycerol to PG. It requires a divalent metal cation cofactor.

## Reactions among these elements
1. Dihydroxyacetone phosphate + NADH => Glycerol 3-phosphate + NAD; catalysed by Glycerol-3-phosphate dehydrogenase [NAD(+)], cytoplasmic (GPD1)
2. Lauroyl-CoA + Glycerol 3-phosphate => Coenzyme A + LysoPA(12:0/0:0); catalysed by Glycerol-3-phosphate acyltransferase (GPAM), glycerol-3-phosphate acyltransferase

## Proteins
Glycerol-3-phosphate dehydrogenase [NAD(+)], cytoplasmic (GPD1, P21695); 1-Acyl-sn-glycerol-3-phosphate acyltransferase epsilon (AGPAT5, Q9NUQ2); Phosphatidate cytidylyltransferase 2 (CDS2, O95674); CDP-diacylglycerol--glycerol-3-phosphate 3-phosphatidyltransferase, mitochondrial (PGS1, Q32NB8); Phosphatidylglycerophosphatase and protein-tyrosine phosphatase 1 (PTPMT1, Q8WUK0); Cardiolipin synthase (CRLS1, Q9UJA2); Glycerol-3-phosphate acyltransferase

## Genes in the diagram
GPAM

## Metabolites
CDP-DG(i-19:0/i-21:0); Coenzyme A; Cytidine monophosphate; Cytidine triphosphate; Dihydroxyacetone phosphate; Glycerol 3-phosphate; Heptadecanoyl-CoA; Hydrogen Ion; Lauroyl-CoA; LysoPA(12:0/0:0); NAD; NADH; PG(16:0/16:0); Phosphate; Pyrophosphate; Water

## References
PMID 16678169, PMID 21173190, PMID 22409430, PMID 18238778